Pathway: Nicotinate and nicotinamide metabolism - Pantoea sp. SOD02
KEGG pathway panz00760
Organism: Pantoea sp. SOD02 (Prokaryotes > Bacteria > Enterobacteria > Pantoea)
Derived from the reference map by orthology, which does not show that the pathway is active here.
Only part of this genome's gene assignments is listed here.
Class: Metabolism > Metabolism of cofactors and vitamins

NAD biosynthesis, aspartate => quinolinate => NAD (module M00115, complete in this genome):
Step 1: L-Aspartate => Iminoaspartate. L-Aspartate + Oxygen <=> Iminoaspartate + Hydrogen peroxide (R00481, EC 1.4.3.16). Catalysed by L-aspartate oxidase: nadB (NR302_14295).
Step 2: Iminoaspartate => Quinolinate. Quinolinate + 2 H2O + Orthophosphate <=> Iminoaspartate + Glycerone phosphate (R04292, EC 2.5.1.72). Catalysed by quinolinate synthase: nadA (NR302_05990).
Step 3: Quinolinate => Nicotinate D-ribonucleotide. Nicotinate D-ribonucleotide + Diphosphate + CO2 <=> Quinolinate + 5-Phospho-alpha-D-ribose 1-diphosphate (R03348, EC 2.4.2.19). Catalysed by nicotinate-nucleotide pyrophosphorylase (carboxylating): nadC (NR302_03765).
Step 4: Nicotinate D-ribonucleotide <=> Deamino-NAD+. ATP + Nicotinate D-ribonucleotide <=> Diphosphate + Deamino-NAD+ (R03005, EC 2.7.7.1, 2.7.7.18). Catalysed by nicotinate-nucleotide adenylyltransferase: nadD (NR302_05625); HTH-type transcriptional regulator, transcriptional repressor of NAD biosynthesis genes: nadR (NR302_03285).
Step 5: Deamino-NAD+ => NAD+. ATP + Deamino-NAD+ + Ammonia <=> AMP + Diphosphate + NAD+ (R00189, EC 6.3.1.5). Catalysed by NAD+ synthase: nadE (NR302_08345).

Further reactions:
- Nicotinate D-ribonucleotide <=> Nicotinate. Nicotinate D-ribonucleotide + Diphosphate + ADP + Orthophosphate <=> Nicotinate + 5-Phospho-alpha-D-ribose 1-diphosphate + ATP + H2O + H+ (R01724, EC 6.3.4.21). Catalysed by nicotinate phosphoribosyltransferase: pncB (NR302_07000).
- Nicotinate D-ribonucleotide => Nicotinate D-ribonucleoside. Nicotinate D-ribonucleotide + H2O <=> Nicotinate D-ribonucleoside + Orthophosphate (R03346, EC 3.1.3.5). Catalysed by 5'/3'-nucleotidase: surE (NR302_14880); 5'-nucleotidase / UDP-sugar diphosphatase: ushA (NR302_05275).
- Nicotinate D-ribonucleoside <=> Nicotinate. Nicotinate D-ribonucleoside + Orthophosphate <=> Nicotinate + alpha-D-Ribose 1-phosphate + H+ (R02295, EC 2.4.2.1). Catalysed by purine-nucleoside phosphorylase: deoD (NR302_15990).
- Deamino-NAD+ => Nicotinate D-ribonucleotide. Deamino-NAD+ + H2O <=> AMP + Nicotinate D-ribonucleotide (R03004, EC 3.6.1.22, 3.6.1.9). Catalysed by NAD+ diphosphatase: nudC (NR302_01175); nucleoside triphosphate diphosphatase: mazG (NR302_14980).
- Nicotinamide => Nicotinate. Nicotinamide + H2O <=> Nicotinate + Ammonia (R01268, EC 3.5.1.19). Catalysed by nicotinamidase/pyrazinamidase: pncA (NR302_10530).
- NAD+ => Nicotinamide D-ribonucleotide. NAD+ + H2O <=> AMP + Nicotinamide D-ribonucleotide (R00103, EC 3.6.1.22, 3.6.1.9). Catalysed by NAD+ diphosphatase: nudC; nucleoside triphosphate diphosphatase: mazG.
- Nicotinamide D-ribonucleotide <=> NAD+. ATP + Nicotinamide D-ribonucleotide <=> Diphosphate + NAD+ (R00137, EC 2.7.7.1, 2.7.7.18). Catalysed by nicotinate-nucleotide adenylyltransferase: nadD; HTH-type transcriptional regulator, transcriptional repressor of NAD biosynthesis genes: nadR.
- NAD+ => NADP+. ATP + NAD+ <=> ADP + NADP+ (R00104, EC 2.7.1.23). Catalysed by NAD+ kinase: nadK (NR302_14325).
- NAD+ <=> NADP+. NADPH + NAD+ <=> NADP+ + NADH (R00112, EC 1.6.1.1). Catalysed by NAD(P) transhydrogenase: sthA (NR302_18780).
- NAD+ => Nicotinamide. NAD+ + Histone N6-acetyl-L-lysine + H2O <=> Nicotinamide + Histone-L-lysine + O-Acetyl-ADP-ribose + H+ (R10633, EC 2.3.1.286). Catalysed by NAD-dependent protein deacetylase/lipoamidase: cobB (NR302_07795).
- NAD+ => Nicotinamide. NAD+ + Protein N6-acetyl-L-lysine + H2O <=> Nicotinamide + Protein lysine + O-Acetyl-ADP-ribose + H+ (R10634, EC 2.3.1.286). Catalysed by NAD-dependent protein deacetylase/lipoamidase: cobB.
- NAD+ <=> NADP+. NADPH + NAD+ + H+ <=> NADP+ + NADH + H+ (R13176, EC 7.1.1.1). Catalysed by proton-translocating NAD(P)+ transhydrogenase subunit beta: pntB (NR302_09930).
- Nicotinamide D-ribonucleotide => Nicotinate D-ribonucleotide. Nicotinamide D-ribonucleotide + H2O <=> Nicotinate D-ribonucleotide + Ammonia (R02322, EC 3.5.1.42). Catalysed by nicotinamide-nucleotide amidase: pncC (NR302_14825).
- Nicotinamide D-ribonucleotide => Nicotinamide-beta-riboside. Nicotinamide D-ribonucleotide + H2O <=> Nicotinamide-beta-riboside + Orthophosphate (R02323, EC 3.1.3.5). Catalysed by 5'/3'-nucleotidase: surE; 5'-nucleotidase / UDP-sugar diphosphatase: ushA.
- Nicotinamide-beta-riboside <=> Nicotinamide. Nicotinamide-beta-riboside + Orthophosphate <=> Nicotinamide + alpha-D-Ribose 1-phosphate (R02294, EC 2.4.2.1). Catalysed by purine-nucleoside phosphorylase: deoD.
- Nicotinamide-beta-riboside => Nicotinamide D-ribonucleotide. ATP + Nicotinamide-beta-riboside <=> ADP + Nicotinamide D-ribonucleotide (R02324, EC 2.7.1.22). Catalysed by HTH-type transcriptional regulator, transcriptional repressor of NAD biosynthesis genes: nadR.

Modules complete in this genome:
- NAD biosynthesis, aspartate => quinolinate => NAD (M00115)
